Nucleotide metabolism - Fructilactobacillus fructivorans
KEGG pathway lfv01232
Organism: Fructilactobacillus fructivorans (Prokaryotes > Bacteria > Bacilli > Fructilactobacillus)
Genes are placed on KEGG's reference pathway by orthology. The organism may not use every step.
Class: Pathway map

Guanine ribonucleotide biosynthesis, IMP => GDP,GTP (module M00050, partly present):
Step 1: IMP => Xanthosine 5'-phosphate. IMP + NAD+ + H2O <=> Xanthosine 5'-phosphate + NADH + H+ (R01130, EC 1.1.1.205). Catalysed by IMP dehydrogenase: LF543_00585.
Step 2: Xanthosine 5'-phosphate => GMP. ATP + Xanthosine 5'-phosphate + Ammonia <=> AMP + Diphosphate + GMP (R01230, EC 6.3.5.2). Catalysed by GMP synthase (glutamine-hydrolysing): guaA (LF543_00580). Alternatively: ATP + Xanthosine 5'-phosphate + L-Glutamine + H2O <=> AMP + Diphosphate + GMP + L-Glutamate (R01231, EC 6.3.5.2). Catalysed by GMP synthase (glutamine-hydrolysing): guaA.
Step 3: GMP <=> GDP. ATP + GMP <=> ADP + GDP (R00332, EC 2.7.4.8). Catalysed by guanylate kinase: LF543_01615, LF543_03080.
Step 4: GDP <=> GTP. Reaction R00330. No gene is listed for this step.

Deoxyribonucleotide biosynthesis, ADP/GDP/CDP/UDP => dATP/dGTP/dCTP/dUTP (module M00053, partly present):
Step 1: ADP => dADP. dADP + Thioredoxin disulfide + H2O <=> Thioredoxin + ADP (R02017, EC 1.17.4.1). Catalysed by ribonucleoside-diphosphate reductase alpha chain: nrdE (LF543_05410); ribonucleoside-diphosphate reductase beta chain: nrdF (LF543_05415).
Step 2: dADP <=> dATP. Reaction R01137. No gene is listed for this step.
Step 3: New starting compound: GDP => dGDP. dGDP + Thioredoxin disulfide + H2O <=> GDP + Thioredoxin (R02019, EC 1.17.4.1). Catalysed by ribonucleoside-diphosphate reductase alpha chain: nrdE; ribonucleoside-diphosphate reductase beta chain: nrdF.
Step 4: dGDP <=> dGTP. Reaction R01857. No gene is listed for this step.
Step 5: New starting compound: CDP => dCDP. dCDP + Thioredoxin disulfide + H2O <=> Thioredoxin + CDP (R02024, EC 1.17.4.1). Catalysed by ribonucleoside-diphosphate reductase alpha chain: nrdE; ribonucleoside-diphosphate reductase beta chain: nrdF.
Step 6: dCDP <=> dCTP. Reaction R02326. No gene is listed for this step.
Step 7: New starting compound: UDP <=> dUDP. dUDP + Thioredoxin disulfide + H2O <=> Thioredoxin + UDP (R02018, EC 1.17.4.1). Catalysed by ribonucleoside-diphosphate reductase alpha chain: nrdE; ribonucleoside-diphosphate reductase beta chain: nrdF.
Step 8: dUDP <=> dUTP. Reaction R02331. No gene is listed for this step.

Pyrimidine deoxyribonucleotide biosynthesis, UDP => dTTP (module M00938, partly present):
Step 1: UDP <=> dUDP. Reaction R02018 (nrdE, nrdF), as in step 7 of module M00053.
Step 2: dUDP <=> dUTP. Reaction R02331. No gene is listed for this step.
Step 3: dUTP => dUMP. dUTP + H2O <=> dUMP + Diphosphate (R02100, EC 3.6.1.23). Catalysed by dUTP diphosphatase: LF543_05485.
Step 4: dUMP => dTMP. dUMP + 5,10-Methylenetetrahydrofolate <=> Dihydrofolate + dTMP (R02101, EC 2.1.1.45). Catalysed by thymidylate synthase: LF543_03450.
Step 5: dTMP => dTDP. ATP + dTMP <=> ADP + dTDP (R02094, EC 2.7.4.9). Catalysed by dTMP kinase: LF543_05365.
Step 6: dTDP <=> dTTP. Reaction R02093. No gene is listed for this step.

Adenine ribonucleotide biosynthesis, IMP => ADP,ATP (module M00049, partly present):
Step 1: IMP => N6-(1,2-Dicarboxyethyl)-AMP. GTP + IMP + L-Aspartate <=> GDP + Orthophosphate + N6-(1,2-Dicarboxyethyl)-AMP (R01135, EC 6.3.4.4). Catalysed by adenylosuccinate synthase: LF543_01270.
Step 2: N6-(1,2-Dicarboxyethyl)-AMP => AMP. N6-(1,2-Dicarboxyethyl)-AMP <=> Fumarate + AMP (R01083, EC 4.3.2.2). Catalysed by adenylosuccinate lyase: purB (LF543_01275).
Step 3: AMP <=> ADP. ATP + AMP <=> 2 ADP (R00127, EC 2.7.4.3). Catalysed by adenylate kinase: LF543_02000.
Step 4: ADP <=> ATP. Reaction R00331. No gene is listed for this step.

Pyrimidine ribonucleotide biosynthesis, UMP => UDP/UTP,CDP/CTP (module M00052, partly present):
Step 1: UMP <=> UDP. ATP + UMP <=> ADP + UDP (R00158, EC 2.7.4.22). Catalysed by uridylate kinase: LF543_03850.
Step 2: UDP <=> UTP. Reaction R00156. No gene is listed for this step.
Step 3: UTP => CTP. ATP + UTP + Ammonia <=> ADP + Orthophosphate + CTP (R00571, EC 6.3.4.2). Catalysed by CTP synthase: LF543_05745. Alternatively: ATP + UTP + L-Glutamine + H2O <=> ADP + Orthophosphate + CTP + L-Glutamate (R00573, EC 6.3.4.2). Catalysed by CTP synthase: LF543_05745.
Step 4: CTP <=> CDP. Reaction R00570. No gene is listed for this step.

Further reactions:
  IMP => Inosine. IMP + H2O <=> Inosine + Orthophosphate (R01126, EC 3.1.3.5). Catalysed by 5'-nucleotidase: LF543_01335.
  AMP => Adenosine. AMP + H2O <=> Adenosine + Orthophosphate (R00183, EC 3.1.3.5). Catalysed by 5'-nucleotidase: LF543_01335.
  GMP => Guanosine. GMP + H2O <=> Guanosine + Orthophosphate (R01227, EC 3.1.3.5). Catalysed by 5'-nucleotidase: LF543_01335.
  Adenine <=> AMP. AMP + Diphosphate <=> Adenine + 5-Phospho-alpha-D-ribose 1-diphosphate (R00190, EC 2.4.2.7). Catalysed by adenine phosphoribosyltransferase: LF543_03985.
  Adenine => Hypoxanthine. Adenine + H2O <=> Hypoxanthine + Ammonia (R01244, EC 3.5.4.2). Catalysed by adenine deaminase: ade (LF543_05300).
  Hypoxanthine => IMP. IMP + Diphosphate <=> Hypoxanthine + 5-Phospho-alpha-D-ribose 1-diphosphate (R01132, EC 2.4.2.8). Catalysed by hypoxanthine phosphoribosyltransferase: hpt (LF543_05645).
  GMP => IMP. IMP + Ammonia + NADP+ <=> GMP + NADPH + H+ (R01134, EC 1.7.1.7). Catalysed by GMP reductase: LF543_00035.
  dGMP => Deoxyguanosine. dGMP + H2O <=> Deoxyguanosine + Orthophosphate (R01968, EC 3.1.3.5). Catalysed by 5'-nucleotidase: LF543_01335.
  Guanine => GMP. GMP + Diphosphate <=> Guanine + 5-Phospho-alpha-D-ribose 1-diphosphate (R01229, EC 2.4.2.22, 2.4.2.8). Catalysed by hypoxanthine phosphoribosyltransferase: hpt; xanthine phosphoribosyltransferase: LF543_01860.
  dGMP <=> dGDP. ATP + dGMP <=> ADP + dGDP (R02090, EC 2.7.4.8). Catalysed by guanylate kinase: LF543_01615, LF543_03080.
  Cytosine => Uracil. Cytosine + H2O <=> Uracil + Ammonia (R00974, EC 3.5.4.1). Catalysed by cytosine/creatinine deaminase: codA (LF543_02355).
  Uracil => UMP. UMP + Diphosphate <=> Uracil + 5-Phospho-alpha-D-ribose 1-diphosphate (R00966, EC 2.4.2.9). Catalysed by uracil phosphoribosyltransferase: LF543_04855; pyrimidine operon attenuation protein / uracil phosphoribosyltransferase: pyrR (LF543_03320).
  UMP => Uridine. UMP + H2O <=> Uridine + Orthophosphate (R00963, EC 3.1.3.5). Catalysed by 5'-nucleotidase: LF543_01335.
  Uridine => UMP. ATP + Uridine <=> ADP + UMP (R00964, EC 2.7.1.48). Catalysed by uridine kinase: LF543_02950.
  Uridine => UMP. GTP + Uridine <=> GDP + UMP (R00968, EC 2.7.1.48). Catalysed by uridine kinase: LF543_02950.
  CMP => Cytidine. CMP + H2O <=> Cytidine + Orthophosphate (R00511, EC 3.1.3.5). Catalysed by 5'-nucleotidase: LF543_01335.
  Cytidine => CMP. ATP + Cytidine <=> ADP + CMP (R00513, EC 2.7.1.48). Catalysed by uridine kinase: LF543_02950.
  CMP <=> CDP. ATP + CMP <=> ADP + CDP (R00512, EC 2.7.4.25). Catalysed by CMP/dCMP kinase: LF543_03490.
  Cytidine => CMP. GTP + Cytidine <=> GDP + CMP (R00517, EC 2.7.1.48). Catalysed by uridine kinase: LF543_02950.
  dCMP => dUMP. dCMP + H2O <=> dUMP + Ammonia (R01663, EC 3.5.4.12). Catalysed by dCMP deaminase: LF543_04070.
  dUMP => dUDP. ATP + dUMP <=> ADP + dUDP (R02098, EC 2.7.4.9). Catalysed by dTMP kinase: LF543_05365.
  dUMP => Deoxyuridine. dUMP + H2O <=> Deoxyuridine + Orthophosphate (R02102, EC 3.1.3.5). Catalysed by 5'-nucleotidase: LF543_01335.
  Deoxyuridine => dUMP. ATP + Deoxyuridine <=> ADP + dUMP (R02099, EC 2.7.1.21). Catalysed by thymidine kinase: LF543_04880.
  dCMP => Deoxycytidine. dCMP + H2O <=> Deoxycytidine + Orthophosphate (R01664, EC 3.1.3.5). Catalysed by 5'-nucleotidase: LF543_01335.
  dCMP <=> dCDP. ATP + dCMP <=> ADP + dCDP (R01665, EC 2.7.4.25). Catalysed by CMP/dCMP kinase: LF543_03490.
  dTMP => Thymidine. dTMP + H2O <=> Thymidine + Orthophosphate (R01569, EC 3.1.3.5). Catalysed by 5'-nucleotidase: LF543_01335.
  Thymidine => dTMP. ATP + Thymidine <=> ADP + dTMP (R01567, EC 2.7.1.21). Catalysed by thymidine kinase: LF543_04880.
  Xanthine => Xanthosine 5'-phosphate. Xanthosine 5'-phosphate + Diphosphate <=> Xanthine + 5-Phospho-alpha-D-ribose 1-diphosphate (R02142, EC 2.4.2.22, 2.4.2.8). Catalysed by hypoxanthine phosphoribosyltransferase: hpt; xanthine phosphoribosyltransferase: LF543_01860.
  Xanthosine 5'-phosphate => Xanthosine. Xanthosine 5'-phosphate + H2O <=> Xanthosine + Orthophosphate (R02719, EC 3.1.3.5). Catalysed by 5'-nucleotidase: LF543_01335.
  XTP => Xanthosine 5'-phosphate. XTP + H2O <=> Xanthosine 5'-phosphate + Diphosphate (R02720, EC 3.6.1.66). Catalysed by XTP/dITP diphosphohydrolase: LF543_04570.
  dITP => 2'-Deoxyinosine 5'-phosphate. dITP + H2O <=> 2'-Deoxyinosine 5'-phosphate + Diphosphate (R03531, EC 3.6.1.66). Catalysed by XTP/dITP diphosphohydrolase: LF543_04570.
  2'-Deoxyinosine 5'-phosphate => Deoxyinosine. 2'-Deoxyinosine 5'-phosphate + H2O <=> Deoxyinosine + Orthophosphate (R12958, EC 3.1.3.5). Catalysed by 5'-nucleotidase: LF543_01335.
  dAMP <=> dADP. ATP + dAMP <=> ADP + dADP (R01547, EC 2.7.4.3). Catalysed by adenylate kinase: LF543_02000.
  dAMP => Deoxyadenosine. dAMP + H2O <=> Deoxyadenosine + Orthophosphate (R02088, EC 3.1.3.5). Catalysed by 5'-nucleotidase: LF543_01335.
